Drug metabolism in Mycobacterium abscessus M159
Subsystem of AGORA2 Mycobacterium abscessus M159, a genome-scale metabolic model of Mycobacterium abscessus M159, version 2.01. It holds 4 reactions and 3 genes.
Reactions are grouped by the subsystem they have in other AGORA2 strains.

1. 5-aminosalicylic acid acetylation (AC5ASAc)
   5-Aminosalicylic Acid (Mesalamine) + Acetyl-CoA → N-Acetyl-5-Aminosalicylic Acid + Coenzyme A  (cytoplasm)
   Genes: 1162285.3.1019_47.peg

2. Glycerone Phosphate Phosphohydrolase (Fostamatinib) (ALKP_R788e)
   O2 [extracellular] + R788 (Fostamatinib) [extracellular] → Carbon dioxide [extracellular] + proton [cytoplasm] + hydrogenphosphate [cytoplasm] + R406 [extracellular]
   Genes: 1162285.3.3670.peg

3. Cytidine Deaminase (Gemcitabine) (DFDCYTDD)
   Gemcitabine + Water + proton → 2,2-Difluorodeoxyuridine + Ammonium  (cytoplasm)
   Genes: 1162285.3.2463.peg

4. 5-aminosalicylic acid acetylation (ISNZDAc)
   Acetyl-CoA + Isoniazid ⇌ N-Acetylisoniazid + Coenzyme A  (cytoplasm)
   Genes: 1162285.3.1019_47.peg

Genes: 1162285.3.1019_47.peg, 1162285.3.3670.peg, 1162285.3.2463.peg